31800 (SBRG/Pseudomonas_putida_GEMs): Valine, leucine and isoleucine biosynthesis
Organism: an organism or community that the file does not name
3 reactions and 4 genes.
The model file names no subsystems; reactions are grouped by the subsystem or pathway that their identifiers have in BiGG, VMH, KEGG or MetaCyc, so a group may be only a fragment of its pathway.

- (R)-2,3-Dihydroxy-3-methylbutanoate => 3-Methyl-2-oxobutanoate + H2O in the cytosol. Dihydroxy-acid dehydratase, 3-Methyl-2-oxobutanoate, (EC 4.2.1.9), encoded by PP_5128.
- ATP + TRNA(Val) + L-Valine => AMP + Diphosphate + L-Valyl-tRNA(Val) in the cytosol. Valine---tRNA ligase, (EC 6.1.1.9), encoded by PP_0977.
- L-Threonine => 2-Oxobutanoate + Ammonium in the cytosol. Threonine ammonia-lyase (EC 4.3.1.19), encoded by PP_5149 or 31800_02489.